ModelinRefCondition_4abz_c (bgoli/cbmpy-dev): Oxidative Phosphorylation
Organism: an organism or community that the file does not name
16 reactions.
The model file names no subsystems; reactions are grouped by the subsystem or pathway that their identifiers have in BiGG, VMH, KEGG or MetaCyc, so a group may be only a fragment of its pathway.

- 3 ADP [cytosol] + 3 Phosphate [cytosol] + 14 H+ [periplasm] => 3 ATP [cytosol] + 11 H+ [cytosol] + 3 H2O [cytosol]. ATP synthase (four protons for one ATP) (periplasm) (EC 3.6.3.14), no gene assigned.
- 4 H+ [cytosol] + NADPH [cytosol] + Plastoquinone [thylakoid lumen] => NADP+ [cytosol] + 3 H+ [thylakoid lumen] + Plastoquinol [thylakoid lumen]. NAD(P)H dehydrogenase (plastoquinone-8 & 3 protons) (tilacoide), no gene assigned.
- NAD+ + NADPH => NADH + NADP+ in the cytosol. NAD transhydrogenase (EC 1.6.1.1, 1.6.1.2, 1.6.1.3), no gene assigned.
- H+ + NADPH + Oxidized thioredoxin => NADP+ + Reduced thioredoxin in the cytosol. thioredoxin reductase (NADPH) (EC 1.6.4.5, 1.8.1.9), no gene assigned.
- 4 H+ [cytosol] + NADH [cytosol] + Plastoquinone [thylakoid lumen] => NAD+ [cytosol] + 3 H+ [thylakoid lumen] + Plastoquinol [thylakoid lumen]. NAD(P)H dehydrogenase (plastoquinone-8 & 3 protons) (tilacoide), no gene assigned.
- Ubiquinone-8 [cytosol] + FADH2 [extracellular space] <=> Ubiquinol-8 [cytosol] + FAD [cytosol]. Succinate dehyrdogenase, no gene assigned.
- 3 ADP [cytosol] + 3 Phosphate [cytosol] + 14 H+ [thylakoid lumen] => 3 ATP [cytosol] + 11 H+ [cytosol] + 3 H2O [cytosol]. ATP synthetase(u), no gene assigned.
- H+ [cytosol] + NADH [cytosol] + Plastoquinone [thylakoid lumen] => NAD+ [cytosol] + Plastoquinol [thylakoid lumen]. NADH dehydrogenase 2 (plastoquinone-8) (tilacoide), no gene assigned.
- H+ + NADH + Ubiquinone-8 => NAD+ + Ubiquinol-8 in the cytosol. NADH dehydrogenase (ubiquinone-8 ), no gene assigned.
- 4 H+ [cytosol] + NADPH [cytosol] + Plastoquinone [periplasm] => NADP+ [cytosol] + 3 H+ [periplasm] + Plastoquinol [periplasm]. NAD(P)H dehydrogenase (plastoquinone-8 & 3 protons) (periplasm), no gene assigned.
- 2 H+ [cytosol] + Plastoquinol [periplasm] + 2 Ferricytochrome c6 [periplasm] => 4 H+ [periplasm] + Plastoquinone [periplasm] + 2 Ferrocytochrome c6 [periplasm]. cytochrome b6/f complex periplasm, no gene assigned.
- 4 H+ [cytosol] + 2 Ferrocytochrome c6 [periplasm] + 0.5 O2 [periplasm] => 2 H+ [periplasm] + 2 Ferricytochrome c6 [periplasm] + H2O [periplasm]. cytochrome c oxidase, synechocystis (2 protons), no gene assigned.
- 4 H+ [cytosol] + NADH [cytosol] + Plastoquinone [periplasm] => NAD+ [cytosol] + 3 H+ [periplasm] + Plastoquinol [periplasm]. NAD(P)H dehydrogenase (plastoquinone-8 & 3 protons) (periplasm), no gene assigned.
- Plastoquinol + 0.5 O2 => Plastoquinone + H2O in the periplasm. cytochrome oxidase bd (plastocianine-8_ 2 protons) (periplasm), no gene assigned.
- 2 H+ [cytosol] + 2 Plastocyanin(Cu2+) [periplasm] + Plastoquinol [periplasm] => 4 H+ [periplasm] + 2 Plastocyanin(Cu+) [periplasm] + Plastoquinone [periplasm]. cytochrome b6/f complex periplasm, no gene assigned.
- 4 H+ [cytosol] + 2 Plastocyanin(Cu+) [periplasm] + 0.5 O2 [periplasm] => 2 H+ [periplasm] + 2 Plastocyanin(Cu2+) [periplasm] + H2O [periplasm]. cytochrome c oxidase, synechocystis (2 protons periplasm), no gene assigned.